Model Exported from COBRA Toolbox (hongzhonglu/yeast_GEM_multi_omics_analysis): One carbon pool by folate
Organism: Saccharomyces cerevisiae S288C
5 reactions and 4 genes.

- 5,10-methylenetetrahydrofolate + H+ + NADPH => 5-methyltetrahydrofolate + NADP(+) in the cytoplasm. 5,10-methylenetetrahydrofolate reductase (NADPH), encoded by MET13 or MET12. model.S(601,63) curated (PR #222)
- 5,10-methylenetetrahydrofolate + NADP(+) <=> 5,10-methenyl-THF + NADPH in the cytoplasm. methylenetetrahydrofolate dehydrogenase (NADP), encoded by ADE3.
- 5,10-methenyl-THF + H2O <=> 10-formyl-THF + H+ in the cytoplasm. methenyltetrahydrofolate cyclohydrolase, encoded by ADE3.
- ATP + formate + THF <=> 10-formyl-THF + ADP + phosphate in the cytoplasm. formate-tetrahydrofolate ligase, encoded by ADE3.
- 5,10-methylenetetrahydrofolate + NAD => 5,10-methenyl-THF + NADH in the cytoplasm. methylenetetrahydrofolate dehydrogenase (NAD), encoded by MTD1.

Genes: MET13, MET12, ADE3, MTD1